Amino acid metabolism: Valine, Leucine and Isoleucine biosynthesis in an organism or community that the file does not name
Subsystem of SRR9222101.asm1 (Gibbons-Lab/2021_microbiome_course_data), a genome-scale metabolic model of an organism or community that the file does not name. It holds 3 reactions and 4 genes.
The model file names no subsystems; reactions are grouped by the subsystem or pathway that their identifiers have in BiGG, VMH, KEGG or MetaCyc, so a group may be only a fragment of its pathway.

- 2-(alpha-Hydroxyethyl)thiamine diphosphate + Pyruvate => (S)-2-Acetolactate + Thiamine diphosphate in the cytosol. Acetolactate synthase (step 2), encoded by k141_40_42 or k141_77_412 or k141_77_413.
- (S)-2-Aceto-2-hydroxybutanoate => (R)-3-Hydroxy-3-methyl-2-oxopentanoate in the cytosol. Ketol-acid reductoisomerase, encoded by k141_77_411.
- (R)-3-Hydroxy-3-methyl-2-oxopentanoate + H+ + NADPH => (R)-2,3-Dihydroxy-3-methylpentanoate + NADP+ in the cytosol. Ketol-acid reductoisomerase, (R)-2,3-Dihydroxy-3-methylpentanoate forming, encoded by k141_77_411.

Genes: k141_40_42, k141_77_412, k141_77_413, k141_77_411